NAD metabolism in Corynebacterium striatum ATCC 6940
Subsystem of AGORA 1.03 Corynebacterium striatum ATCC 6940, a genome-scale metabolic model of Corynebacterium striatum ATCC 6940. It holds 19 reactions and 15 genes.

1. L-aspartate oxidase (ASPO1), EC 1.4.3.16, 1.4.3.2
   L-aspartate(1-) + Water + O2 → Hydrogen peroxide + Ammonium + Oxaloacetate  (cytosol)
   Genes: g.1991.peg.702

2. L-aspartate oxidase (ASPO5), EC 1.5.99
   L-aspartate(1-) + Fumarate → proton + Iminoaspartate + Succinate  (cytosol)

3. quinolinate synthase (QULNS), EC 2.5.1.72
   Dihydroxyacetone phosphate + Iminoaspartate → 2 Water + hydrogenphosphate + quinolinate(2-)  (cytosol)
   Genes: 525268.3.peg.1358

4. Nicotinate-Nucleotide Diphosphorylase (Carboxylating) (NNDPR), EC 2.4.2.19
   2 proton + 5-Phospho-alpha-D-ribose 1-diphosphate + quinolinate(2-) → carbon dioxide + Nicotinate D-ribonucleotide + Diphosphate  (cytosol)
   Genes: 525268.3.peg.1356

5. Nicotinate-Nucleotide Adenylyltransferase (NNATr), EC 2.7.7.1, 2.7.7.18
   ATP + proton + Nicotinate D-ribonucleotide → Deamino-NAD+ + Diphosphate  (cytosol)
   Genes: 525268.3.peg.811

6. NAD synthase (nh3) (NADS1), EC 6.3.1.5, 6.3.5.1
   ATP + Deamino-NAD+ + Ammonium → AMP + proton + Nicotinamide adenine dinucleotide + Diphosphate  (cytosol)
   Genes: 525268.3.peg.1879

7. NAD Synthase (Glutamine-Hydrolysing) (NADS2), EC 6.3.5.1
   ATP + Deamino-NAD+ + L-glutamine + Water → AMP + L-glutamate(1-) + proton + Nicotinamide adenine dinucleotide + Diphosphate  (cytosol)

8. Nicotinate-nucleotide dimethylbenzimidazole phosphoribosyltransferase (NNDMBRT), EC 2.4.2.21
   5,6-Dimethylbenzimidazole + Nicotinate D-ribonucleotide → N1-(5-Phospho-alpha-D-ribosyl)-5,6-dimethylbenzimidazole + proton + Nicotinate  (cytosol)
   Genes: g.1991.peg.1623

9. NAPRTase (NAPRT), EC 2.4.2.11
   proton + Nicotinate + 5-Phospho-alpha-D-ribose 1-diphosphate → Nicotinate D-ribonucleotide + Diphosphate  (cytosol)
   Genes: g.1991.peg.274

10. Nicotinate D-Ribonucleotide Phosphohydrolase (NT5C), EC 3.1.3.-, 3.1.3.5
   Water + Nicotinate D-ribonucleotide → Nicotinate D-ribonucleoside + hydrogenphosphate  (cytosol)
   Genes: g.1991.peg.1054

11. nucleotide phosphatase (NP1_r), EC 2.4.2.1
   proton + Nicotinate + alpha-D-Ribose 1-phosphate ⇌ Nicotinate D-ribonucleoside + hydrogenphosphate  (cytosol)
   Genes: g.1991.peg.2267

12. L-aspartate oxidase (ASPO6), EC 1.4.3.16
   L-aspartate(1-) + O2 → Hydrogen peroxide + proton + Iminoaspartate  (cytosol)
   Genes: g.1991.peg.702

13. L-aspartate oxidase (ASPO7)
   L-aspartate(1-) + FMN → Reduced FMN + proton + Iminoaspartate  (cytosol)
   Genes: 525268.3.peg.1357

14. NAD Kinase (NADK), EC 2.7.1.23
   ATP + Nicotinamide adenine dinucleotide → ADP + proton + Nicotinamide adenine dinucleotide phosphate  (cytosol)
   Genes: g.1991.peg.1345

15. NAD kinase (dTTP) (NADK2), EC 2.7.1.23
   dTTP + Nicotinamide adenine dinucleotide → dTDP + proton + Nicotinamide adenine dinucleotide phosphate  (cytosol)
   Genes: g.1991.peg.1345

16. nicotinamide-nucleotide adenylyltransferase (NMNAT), EC 2.7.7.1, 2.7.7.18
   ATP + proton + NMN → Nicotinamide adenine dinucleotide + Diphosphate  (cytosol)
   Genes: g.1991.peg.1954 or g.1991.peg.2356

17. NMN phosphatase (NMNPH)
   ADP + proton + NMN → ATP + N-Ribosylnicotinamide  (cytosol)
   Genes: g.1991.peg.2063

18. Purine-Nucleoside Phosphorylase (PNP), EC 2.4.2, 2.4.2.1
   hydrogenphosphate + N-Ribosylnicotinamide ⇌ proton + Nicotinamide + alpha-D-Ribose 1-phosphate  (cytosol)
   Genes: g.1991.peg.2267

19. nicotinamidase (NNAM), EC 3.5.1.19
   Water + Nicotinamide → Nicotinate + Ammonium  (cytosol)
   Genes: g.1991.peg.882

Genes: g.1991.peg.702, 525268.3.peg.1357, g.1991.peg.1345, 525268.3.peg.1879, g.1991.peg.274, g.1991.peg.1954, g.1991.peg.2356, g.1991.peg.2063, g.1991.peg.882, 525268.3.peg.811, g.1991.peg.1623, 525268.3.peg.1356, g.1991.peg.2267, g.1991.peg.1054, 525268.3.peg.1358